iCbes, Genome-scale metabolic model of Cladicellulosiruptor bescii (zhanglab/GEM-iCbes): "Queuosine biosynthesis"
Organism: an organism or community that the file does not name
4 reactions and 2 genes.

1. epoxyqueuosine reductase, EC 1.17.99.6
   NADPH + H+ + Epoxyqueuosine34 in tRNA → H2O + NADP+ + Queuosine34 tRNA  (cytosol)
   Genes: Athe_1117

2. tRNA-guanosine34:queuine tRNA-D-ribosyltransferase, EC 2.4.2.29
   Queuine + tRNA guanine ⇌ Guanine + tRNA queuine  (cytosol)
   Genes: Athe_0382

3. tRNA-guanosine34:7-aminomethyl-7-carbaguanine tRNA-D-ribosyltransferase, EC 2.4.2.29
   tRNA guanine + 7-Aminomethyl-7-carbaguanine ⇌ Guanine + tRNA 7-aminomethyl-7-carbaguanine  (cytosol)
   Genes: Athe_0382

Boundary reactions, cytosol, leaves the system: 7-Aminomethyl-7-carbaguanine.